Lysine biosynthesis in Lactobacillus crispatus
Subsystem of Lactobacillus crispatus 125-2-CHN (Tjmoutinho/Lactobacillus), a genome-scale metabolic model of Lactobacillus crispatus. It holds 7 reactions and 4 genes.
The model file names no subsystems; reactions are grouped by the subsystem or pathway that their identifiers have in BiGG, VMH, KEGG or MetaCyc, so a group may be only a fragment of its pathway.

1. N6-Acetyl-LL-2,6-diaminoheptanedioate amidohydrolase, EC 3.5.1.47
   H2O + N-acetyl-LL-2,6-diaminopimelate <-> Acetate + LL-2,6-Diaminopimelate  (cytosol)
   Genes: 575595_._3_._peg_._1045

2. LL-2,6-Diaminoheptanedioate 2-epimerase, EC 5.1.1.7
   LL-2,6-Diaminopimelate <-> meso-2,6-Diaminopimelate  (cytosol)
   Genes: 575595_._3_._peg_._1041

3. meso-2,6-diaminoheptanedioate carboxy-lyase (L-lysine-forming), EC 4.1.1.20
   H+ + meso-2,6-Diaminopimelate -> CO2 + L-Lysine  (cytosol)
   Genes: 575595_._3_._peg_._1043

4. UDP-N-acetylmuramoyl-L-alanyl-D-glutamate:(L)-meso-2,6-diaminoheptanedioate gamma-ligase (ADP-forming), EC 6.3.2.13
   ATP + meso-2,6-Diaminopimelate + UDP-N-acetylmuramoyl-L-alanyl-D-glutamate -> ADP + Phosphate + H+ + UDP-N-acetylmuramoyl-L-alanyl-D-gamma-glutamyl-meso-2-6-diaminopimelate  (cytosol)

5. UDP-N-acetylmuramoyl-L-alanyl-D-glutamyl-meso-2,6-diaminoheptanedioate:D-alanyl-D-alanine ligase(ADP-forming), EC 6.3.2.10, 6.3.2.15
   ATP + Ala-Ala + UDP-N-acetylmuramoyl-L-alanyl-D-gamma-glutamyl-meso-2-6-diaminopimelate -> ADP + Phosphate + H+ + UDP-N-acetylmuramoyl-L-alanyl-D-glutamyl-6-carboxy-L-lysyl-D-alanyl- D-alanine  (cytosol)

6. rxn03012, EC 3.5.99.-
   L-2-Amino-6-oxopimelate -> H2O + H+ + tetrahydrodipicolinate  (cytosol)

7. Acetyl-CoA:L-2,3,4,5-tetrahydrodipicolinate N2-acetyltransferase, EC 2.3.1.89
   H2O + Acetyl-CoA + tetrahydrodipicolinate <-> CoA + L-2-Acetamido-6-oxopimelate  (cytosol)
   Genes: 575595_._3_._peg_._1044

Genes: 575595_._3_._peg_._1044, 575595_._3_._peg_._1041, 575595_._3_._peg_._1045, 575595_._3_._peg_._1043